CBE_2026 (Harry-Pollitt/cbe_draft_gem): Citric Acid Cycle
Organism: an organism or community that the file does not name
9 reactions and 16 genes.
The model file names no subsystems; reactions are grouped by the subsystem or pathway that their identifiers have in BiGG, VMH, KEGG or MetaCyc, so a group may be only a fragment of its pathway.

1. Fumarase (FUM), EC 4.2.1.2
   Fumarate + H2O <=> L-Malate  (cytosol)
   Genes: LKBDOH_02857

2. Malate dehydrogenase (MDH), EC 1.1.1.27, 1.1.1.82, 1.1.1.37, 1.1.1.299
   L-Malate + NAD+ <=> H+ + NADH + Oxaloacetate  (cytosol)
   Genes: LKBDOH_00105

3. Citrate synthase (CS), EC 2.3.3.1, 2.3.3.3, 4.1.3.7, 2.3.3.14, 2.3.3.16
   Acetyl-CoA + H2O + Oxaloacetate => Citrate + CoA + H+  (cytosol)
   Genes: LKBDOH_00103 or LKBDOH_02332

4. Aconitate hydratase (ACONT), EC 4.2.1.3
   Citrate <=> Isocitrate  (cytosol)
   Genes: LKBDOH_04092

5. Isocitrate dehydrogenase (NADP) (ICDHyr), EC 1.1.1.42
   Isocitrate + NADP+ <=> 2-Oxoglutarate + CO2 + NADPH  (cytosol)
   Genes: LKBDOH_00104

6. 2-Oxogluterate dehydrogenase (AKGDH), EC 1.2.1.105, 2.3.1.168, 1.2.4.4, 1.2.4.2, 1.8.1.4, 1.2.1.52, 2.3.1.61
   2-Oxoglutarate + CoA + NAD+ => CO2 + NADH + Succinyl-CoA  (cytosol)
   Genes: LKBDOH_00002 or (LKBDOH_00913 and LKBDOH_00914 and LKBDOH_03826)

7. Succinyl-CoA synthetase (ADP-forming) (SUCOAS), EC 6.2.1.5
   ATP + CoA + Succinate <=> ADP + Phosphate + Succinyl-CoA  (cytosol)
   Genes: LKBDOH_02080 and LKBDOH_02081

8. 2 oxoglutarate decarboxylase (OXGDC), EC 4.1.1.71
   2-Oxoglutarate + H+ => CO2 + Succinic semialdehyde  (cytosol)
   Genes: LKBDOH_04181

9. Succinate dehydrogenase (SUCD1), EC 1.3.5.1, 1.3.99.1
   FADH2 + Fumarate => FAD + Succinate  (cytosol)
   Genes: LKBDOH_00169 and LKBDOH_00170 and LKBDOH_00171